AGORA2 Cutibacterium acnes SK182: Fructose and mannose metabolism
Organism: Cutibacterium acnes SK182
19 reactions and 48 genes.

1. ATP:D-allose 6-phosphotransferase
   D-Allose + ATP <-> ADP + D-Allose 6-phosphate + proton  (cytosol)
   Genes: WP_002520522.1

2. D-Fructose 2-phosphate phosphatase
   beta-D-Fructose 2-phosphate + Water <-> D-Fructose + proton + hydrogenphosphate  (cytosol)
   Genes: WP_032496928.1

3. Hexokinase (D-Fructose:ATP), EC 2.7.1.1, 2.7.1.4
   ATP + D-Fructose -> ADP + D-Fructose 6-phosphate + proton  (cytosol)

4. ADP:D-fructose-6-phosphate 1-phosphotransferase
   ADP + D-Fructose 6-phosphate <-> AMP + D-Fructose 1,6-bisphosphate + proton  (cytosol)
   Genes: WP_002516803.1 or WP_002519790.1 or HMPREF9205_RS07120 or HMPREF9205_RS03040

5. Mannose-6-Phosphate Isomerase, EC 5.3.1.8
   D-Mannose 6-phosphate <-> D-Fructose 6-phosphate  (cytosol)
   Genes: (HMPREF9205_RS01300 or HMPREF9205_RS02995 or HMPREF9205_RS0110450) or (WP_002515893.1 or WP_002520050.1)

6. Ketohexokinase, EC 2.7.1.3
   ATP + D-Fructose -> ADP + D-Fructose 1-phosphate + proton  (cytosol)
   Genes: HMPREF9205_RS05510

7. D-Fructose 1-Phosphate D-Glyceraldehyde-3-Phosphate-Lyase, EC 4.1.2.13
   D-Fructose 1-phosphate <-> Dihydroxyacetone phosphate + D-Glyceraldehyde  (cytosol)
   Genes: HMPREF9205_RS10095

8. Triokinase, EC 2.7.1.28
   ATP + D-Glyceraldehyde -> ADP + Glyceraldehyde 3-phosphate + proton  (cytosol)
   Genes: HMPREF9205_RS08445 or HMPREF9205_RS06305 or HMPREF9205_RS02430 or HMPREF9205_RS0110865 or HMPREF9205_RS02730 or HMPREF9205_RS0110770 or WP_073842130.1 or HMPREF9205_RS0110780 or HMPREF9205_RS06675 or HMPREF9205_RS08715 or HMPREF9205_RS12865 or HMPREF9205_RS12005 or HMPREF9205_RS12490 or HMPREF9205_RS07020 or HMPREF9205_RS00380 or HMPREF9205_RS03135

9. xylose isomerase, EC 5.3.1.5
   D-glucose <-> D-Fructose  (cytosol)
   Genes: HMPREF9205_RS01930 or WP_002516362.1

10. ATP:erythritol 4-phosphotransferase
   ATP + Erythritol <-> ADP + D-Erythritol 4-phosphate  (cytosol)
   Genes: WP_002519763.1 or HMPREF9205_RS02755

11. Fructose-2, 6-Bisphosphate 2-Phosphatase, EC 3.1.3.46
   beta-D-fructofuranose 2,6-bisphosphate(4-) + Water -> D-Fructose 6-phosphate + hydrogenphosphate  (cytosol)
   Genes: HMPREF9205_RS10365 or HMPREF9205_RS10375 or HMPREF9205_RS10370

12. L-fucose isomerase, EC 5.3.1.25
   L-fucose <-> L-fuculose  (cytosol)
   Genes: HMPREF9205_RS09775 or HMPREF9205_RS09770 or WP_015588689.1

13. Fucokinase, EC 2.7.1.52
   ATP + L-fucose -> ADP + L-Fucose 1-phosphate + proton  (cytosol)
   Genes: HMPREF9205_RS03615 or WP_002517521.1

14. mannose-1-phosphate guanylyltransferase, EC 2.7.7.13
   GTP + proton + D-Mannose 1-phosphate -> GDP-alpha-D-mannose(2-) + Diphosphate  (cytosol)
   Genes: (HMPREF9205_RS05945 or WP_002516532.1) or (WP_002516532.1 or HMPREF9205_RS05945)

15. mannitol:NAD+ 1-oxidoreductase
   D-Mannitol + Nicotinamide adenine dinucleotide <-> proton + D-Mannose + Nicotinamide adenine dinucleotide - reduced  (cytosol)
   Genes: WP_002518532.1

16. Hexokinase (D-Mannose:ATP), EC 2.7.1.1, 2.7.1.7
   ATP + D-Mannose -> ADP + proton + D-Mannose 6-phosphate  (cytosol)

17. Phosphomannomutase, EC 5.4.2.8
   D-Mannose 1-phosphate <-> D-Mannose 6-phosphate  (cytosol)
   Genes: WP_002516528.1

18. D-Sorbitol Dehydrogenase (D-Fructose Producing), EC 1.1.1.14, 1.1.1.15
   Nicotinamide adenine dinucleotide + D-glucitol -> D-Fructose + proton + Nicotinamide adenine dinucleotide - reduced  (cytosol)
   Genes: HMPREF9205_RS08515

19. salicylaldehyde:NAD+ oxidoreductase
   Water + Nicotinamide adenine dinucleotide + Salicylaldehyde <-> 2 proton + Nicotinamide adenine dinucleotide - reduced + Salicylic acid, o-Hydroxybenzoic acid  (cytosol)
   Genes: WP_011183651.1 or HMPREF9205_RS00720